One subsystem of L_lactis_3A (DriesClose/Validation-PaRMMoSaHN), a genome-scale metabolic model of an organism or community that the file does not name: 23 reactions and 5 genes.

1. Ethanol:NAD+ oxidoreductase, EC 1.1.1.1
   NAD + Ethanol <-> H+ + NADH + Acetaldehyde  (cytosol)
   Genes: EABAIN_11850

2. Acetaldehyde:NAD+ oxidoreductase, EC 1.2.1.3, 1.1.1.70
   H2O + NAD + Acetaldehyde -> 2 H+ + NADH + Acetate  (cytosol)
   Genes: EABAIN_11850

3. Acetaldehyde:NADP+ oxidoreductase, EC 1.2.1.4
   H2O + NADP + Acetaldehyde -> 2 H+ + NADPH + Acetate  (cytosol)

4. 3-aminopropanal:NAD+ oxidoreductase, EC 1.2.1.3, 1.1.1.70
   2 H+ + NADH + beta-Alanine <-> H2O + NAD + 3-Aminopropanal  (cytosol)
   Genes: EABAIN_11850

5. Glycerol:NAD+ oxidoreductase, EC 1.1.1.1
   NAD + Glycerol <-> H+ + NADH + D-Glyceraldehyde  (cytosol)
   Genes: EABAIN_01540 or EABAIN_01890 or EABAIN_10490 or EABAIN_11850

6. Retinol:NAD+ oxidoreductase, EC 1.1.1.1
   NAD + Retinol <-> H+ + NADH + Retinal  (cytosol)
   Genes: EABAIN_00310 or EABAIN_11850

7. Propane-1,3-diol:NAD+ 1-oxidoreductase, EC 1.1.1.1
   H+ + NADH + Propanal <-> NAD + Optal  (cytosol)
   Genes: EABAIN_11850

8. Phenylethylalcohol:NAD+ oxidoreductase, EC 1.1.1.1
   NAD + 2-phenylethanol <-> H+ + NADH + alpha-Tolualdehyde  (cytosol)
   Genes: EABAIN_11850

9. 3,4-Dihydroxyphenylacetaldehyde:NAD+ oxidoreductase, EC 1.2.1.3, 1.1.1.70
   H2O + NAD + Protocatechuatealdehyde <-> 2 H+ + NADH + Homoprotocatechuate  (cytosol)
   Genes: EABAIN_11850

10. 4-Hydroxyphenylethanol:NAD+ oxidoreductase, EC 1.1.1.1
   NAD + Tyrosol <-> H+ + NADH + 4-Hydroxyphenylacetaldehyde  (cytosol)
   Genes: EABAIN_11850

11. rxn03282, EC 1.1.1.1
   NAD + 5beta-Cholestane-3alpha,7alpha,26-triol <-> H+ + NADH + 3alpha,7alpha-Dihydroxy-5beta-cholestan-26-al  (cytosol)
   Genes: EABAIN_11850

12. 3,4-Dihydroxyphenylethyleneglycol:NAD+ oxidoreductase, EC 1.1.1.1
   NAD + 3,4-Dihydroxyphenylethyleneglycol <-> H+ + NADH + 3,4-Dihydroxymandelaldehyde  (cytosol)
   Genes: EABAIN_11850

13. 3,4-Dihydroxymandelaldehyde:NAD+ oxidoreductase, EC 1.2.1.3, 1.1.1.70
   H2O + NAD + 3,4-Dihydroxymandelaldehyde <-> 2 H+ + NADH + Dihydroxymandelic acid  (cytosol)
   Genes: EABAIN_11850

14. 3-Methoxy-4-hydroxyphenylglycolaldehyde:NAD+ oxidoreductase, EC 1.2.1.3, 1.1.1.70
   H2O + NAD + 3-Methoxy-4-hydroxyphenylglycolaldehyde <-> 2 H+ + NADH + Vanillylmandelic acid  (cytosol)
   Genes: EABAIN_11850

15. 3-Methylbutanol:NAD(P) oxidoreductase, EC 1.1.1.1
   NAD + Isoamyl alcohol <-> H+ + NADH + 3-Methylbutanal  (cytosol)
   Genes: EABAIN_11850

16. 1-hydroxymethylnaphthalene:NAD+ oxidoreductase, EC 1.1.1.1
   NAD + 1-Naphthalenemethanol <-> H+ + NADH + 1-Naphthaldehyde  (cytosol)
   Genes: EABAIN_11850

17. (2-naphthyl)methanol:NAD+ oxidoreductase, EC 1.1.1.1
   NAD + (2-Naphthyl)methanol <-> H+ + NADH + 2-Naphthaldehyde  (cytosol)
   Genes: EABAIN_11850

18. Trichloroethanol:NAD+ oxidoreductase, EC 1.1.1.1
   H+ + NADH + Chloral hydrate -> H2O + NAD + Trichloroethanol  (cytosol)
   Genes: EABAIN_11850

19. alcophosphamide:NAD+ oxidoreductase, EC 1.1.1.1
   H+ + NADH + Aldophosphamide <-> NAD + Alcophosphamide  (cytosol)
   Genes: EABAIN_11850

20. 2-phenyl-1,3-propanediol monocarbamate:NAD+ oxidoreductase, EC 1.1.1.1
   NAD + 2-Phenyl-1,3-propanediol monocarbamate <-> H+ + NADH + 3-Carbamoyl-2-phenylpropionaldehyde  (cytosol)
   Genes: EABAIN_11850

21. 4-hydroxy-5-phenyltetrahydro-1,3-oxazin-2-one:NAD+ oxidoreductase, EC 1.1.1.1
   NAD + 4-Hydroxy-5-phenyltetrahydro-1,3-oxazin-2-one <-> H+ + NADH + 5-Phenyl-1,3-oxazinane-2,4-dione  (cytosol)
   Genes: EABAIN_11850

22. trans-3-Chloro-2-propene-1-ol:NAD+ oxidoreductase, EC 1.1.1.1
   NAD + trans-3-Chloro-2-propene-1-ol <-> H+ + NADH + 3-Chloroallyl aldehyde  (cytosol)
   Genes: EABAIN_11850

23. cis-3-Chloro-2-propene-1-ol:NAD+ oxidoreductase, EC 1.1.1.1
   NAD + cis-3-Chloro-2-propene-1-ol <-> H+ + NADH + cis-3-Chloroallyl aldehyde  (cytosol)
   Genes: EABAIN_11850

Subsystem: L-tryptophan degradation V (side chain pathway)